One subsystem of R_gnavus (DriesClose/Validation-PaRMMoSaHN), a genome-scale metabolic model of an organism or community that the file does not name: 6 reactions and 4 genes.

1. ATP:nicotinamide-nucleotide adenylyltransferase, EC 2.7.7.18
   ATP + Nicotinamide ribonucleotide <=> PPi + NAD  (cytosol)
   Genes: BPNJPA_07995
   KEGG R00137; MetaNetX MNXR95841

2. glycerone phosphate:iminosuccinate alkyltransferase (cyclizing), EC 2.5.1.72
   Iminoaspartate + Glycerone-phosphate => 2 H2O + Phosphate + Quinolinate  (cytosol)
   Genes: BPNJPA_15115
   KEGG R04292; MetaNetX MNXR103400

3. Nicotinate-nucleotide:pyrophosphate phosphoribosyltransferase (carboxylating), EC 2.4.2.19
   H+ + PRPP + Quinolinate => PPi + CO2 + Nicotinate ribonucleotide  (cytosol)
   Genes: BPNJPA_15105
   KEGG R03348; MetaNetX MNXR101980

4. ATP:nicotinamide-nucleotide adenylyltransferase, EC 2.7.7.18
   ATP + Nicotinate ribonucleotide <=> PPi + Deamido-NAD  (cytosol)
   Genes: BPNJPA_07995
   KEGG R03005; MetaNetX MNXR101978

5. deamido-NAD+:ammonia ligase (AMP-forming), EC 6.3.5.1
   NH3 + ATP + Deamido-NAD => PPi + 2 H+ + NAD + AMP  (cytosol)
   Genes: BPNJPA_10820
   KEGG R00189; MetaNetX MNXR101897

6. Deamido-NAD+:L-glutamine amido-ligase (AMP-forming), EC 6.3.5.1
   H2O + ATP + L-Glutamine + Deamido-NAD => PPi + 2 H+ + NAD + L-Glutamate + AMP  (cytosol)
   Genes: BPNJPA_10820
   KEGG R00257; MetaNetX MNXR97678

Subsystem: NAD de novo biosynthesis III